One subsystem of Path2Models BMID000000141365, a genome-scale metabolic model of Marinomonas posidonica (strain CECT 7376 / NCIMB 14433 / IVIA-Po-181): 14 reactions and 23 genes.
The model assigns no subsystems; reactions are grouped by the KEGG pathway of their KEGG reaction, so a group may be only a fragment of its pathway. Arrows are two-way because the pipeline did not curate directions.

reaction | equation | compartment | EC | gene rule | PMID
Succinate-semialdehyde:NADP+ oxidoreductase | 2 H(+) + succinate(2-) + NADPH <=> 4-oxobutanoate + H2O + NADP(+) | intracellular | 1.2.1.16, 1.2.1.79 | Mar181_0038 or Mar181_1495 | -
Succinate-semialdehyde:NAD+ oxidoreductase | 2 H(+) + NADH(2-) + succinate(2-) <=> 4-oxobutanoate + H2O + NAD(+) | intracellular | 1.2.1.16, 1.2.1.24 | Mar181_0038 or Mar181_1495 or MetaCyc_GI6N_38_MONOMER or MetaCyc_GI6N_1547_MONOMER | -
3,4-dihydroxyphenylethyleneglycol:NAD+ oxidoreductase | 3,4-dihydroxyphenylethyleneglycol + NAD(+) <=> H(+) + NADH(2-) + 3,4-dihydroxymandelaldehyde | intracellular | 1.1.1.1 | Mar181_1716 or Mar181_2939 or MetaCyc_GI6N_287_MONOMER or MetaCyc_GI6N_653_MONOMER | -
4-Hydroxyphenylethanol:NAD+ oxidoreductase | H(+) + NADH(2-) + (4-hydroxyphenyl)acetaldehyde <=> 2-(4-hydroxyphenyl)ethanol + NAD(+) | intracellular | 1.1.1.1, 1.1.1.90 | MetaCyc_GI6N_287_MONOMER or MetaCyc_GI6N_653_MONOMER | -
Gentisate:oxygen 1,2-oxidoreductase (decyclizing) | H(+) + 3-maleylpyruvate <=> dioxygen + 2,5-dihydroxybenzoate | intracellular | 1.13.11.4 | Mar181_2363 | -
4-Hydroxyphenylpyruvate:oxygen oxidoreductase (hydroxylating,decarboxylating) | CO(2) + homogentisate <=> 3-(4-hydroxyphenyl)pyruvate + dioxygen | intracellular | 1.13.11.27 | Mar181_0399 or MetaCyc_GI6N_403_MONOMER | -
L-tyrosine:2-oxoglutarate aminotransferase | 2-oxoglutarate + L-tyrosine zwitterion <=> 3-(4-hydroxyphenyl)pyruvate + L-glutamate | intracellular | 2.6.1.1, 2.6.1.5, 2.6.1.57, 2.6.1.9 | Mar181_2714 | -
L-Tyrosine:oxygen oxidoreductase (deaminating) | H(+) + H2O + dioxygen + L-tyrosine zwitterion <=> H(+) + NH4(+) + 3-(4-hydroxyphenyl)pyruvate + hydrogen peroxide | intracellular | 1.4.3.2 | Mar181_2714 | -
L-tyrosine:pyruvate aminotransferase | pyruvate + L-tyrosine zwitterion <=> 3-(4-hydroxyphenyl)pyruvate + L-alanine zwitterion | intracellular | 2.6.1.58 | Mar181_2714 | -
Homogentisate:oxygen 1,2-oxidoreductase (decyclizing) | H(+) + 4-maleylacetoacetate <=> homogentisate + dioxygen | intracellular | 1.13.11.5 | - | -
5-Carboxymethyl-2-hydroxymuconate delta2,delta4-2-oxo,delta3-isomerase | (3E)-5-oxopent-3-ene-1,2,5-tricarboxylate <=> 5-Carboxy-2-oxohept-3-enedioate | intracellular | 5.3.3.10 | Mar181_0941 | -
3-fumarylpyruvate fumarylhydrolase | H2O + 3-fumarylpyruvate <=> H(+) + pyruvate + fumarate(2-) | intracellular | 3.7.1.-, 3.7.1.20, 3.7.1.5 | Mar181_0686 or Mar181_2364 | -
4-fumarylacetoacetate fumarylhydrolase | H2O + 4-fumarylacetoacetate(2-) <=> H(+) + acetoacetate + fumarate(2-) | intracellular | 3.7.1.2 | Mar181_2350 or Mar181_2376 or MetaCyc_GI6N_707_MONOMER or MetaCyc_GI6N_2428_MONOMER or MetaCyc_GI6N_2442_MONOMER or MetaCyc_GI6N_2454_MONOMER or MetaCyc_GI6N_3300_MONOMER | -
4-Maleylacetoacetate cis-trans-isomerase | 4-maleylacetoacetate <=> 4-fumarylacetoacetate(2-) | intracellular | 5.2.1.2 | MetaCyc_GI6N_2440_MONOMER | -

Genes: Mar181_0399, MetaCyc_GI6N_403_MONOMER, Mar181_0038, Mar181_1495, MetaCyc_GI6N_38_MONOMER, MetaCyc_GI6N_1547_MONOMER, Mar181_1716, Mar181_2939, MetaCyc_GI6N_287_MONOMER, MetaCyc_GI6N_653_MONOMER, Mar181_2363, Mar181_0941, Mar181_2714, Mar181_2350, Mar181_2376, MetaCyc_GI6N_707_MONOMER, MetaCyc_GI6N_2428_MONOMER, MetaCyc_GI6N_2442_MONOMER, MetaCyc_GI6N_2454_MONOMER, MetaCyc_GI6N_3300_MONOMER, Mar181_0686, Mar181_2364, MetaCyc_GI6N_2440_MONOMER

Subsystem: Tyrosine metabolism